One subsystem of AGORA2 Providencia stuartii ATCC 25827, a genome-scale metabolic model of Providencia stuartii ATCC 25827, version 2.01: 352 reactions (part 2 of 2).
Reactions are grouped by the subsystem they have in other AGORA2 strains.

- Glycine [periplasm] + H+ [periplasm] <=> Glycine [cytoplasm] + H+ [cytoplasm]. Glycine Reversible Transport via Proton Symport, periplasmatic, no gene assigned.
- Glycine [periplasm] + Sodium [periplasm] <=> Glycine [cytoplasm] + Sodium [cytoplasm]. glycine reversible transport via sodium symport, periplasmatic, no gene assigned.
- H2O [extracellular] <=> H2O [periplasm]. Water diffusion extracellular to periplasm, no gene assigned.
- H2O [periplasm] <=> H2O [cytoplasm]. H2O Transport via Diffusion, periplasmatic, no gene assigned.
- Hexadecanoate (n-C16:0) [extracellular] <=> Hexadecanoate (n-C16:0) [periplasm]. Hexadecanoate (n-C16:0) diffusion extracellular to periplasm, no gene assigned.
- H+ [periplasm] + Hexadecanoate (n-C16:0) [periplasm] => H+ [cytoplasm] + Hexadecanoate (n-C16:0) [cytoplasm]. Hexadecanoate transport via proton symport, periplasmatic, no gene assigned.
- hexanesulfonate [extracellular] <=> hexanesulfonate [periplasm]. hexanesulfonate diffusion extracellular to periplasm, no gene assigned.
- ATP [cytoplasm] + H2O [cytoplasm] + hexanesulfonate [periplasm] => ADP [cytoplasm] + H+ [cytoplasm] + hexanesulfonate [cytoplasm] + phosphate [cytoplasm]. hexanesulfonate transport via ABC system, periplasmatic, no gene assigned.
- ATP [cytoplasm] + H2O [cytoplasm] + Hg2+ [cytoplasm] => ADP [cytoplasm] + H+ [cytoplasm] + Hg2+ [periplasm] + phosphate [cytoplasm]. Mercury (Hg+2) ABC transporter, periplasmatic, no gene assigned.
- Hg2+ [extracellular] <=> Hg2+ [periplasm]. Hg2+ diffusion extracellular to periplasm, no gene assigned.
- L-histidine [extracellular] <=> L-histidine [periplasm]. L-histidine diffusion extracellular to periplasm, no gene assigned.
- L-histidine [cytoplasm] <=> L-histidine [periplasm]. Transport of L-Histidine by Y+ Transporter, periplasmatic, no gene assigned.
- H+ [periplasm] + L-histidine [periplasm] => H+ [cytoplasm] + L-histidine [cytoplasm]. L histidine transport in via proton symport, periplasmatic, no gene assigned.
- Hypoxanthine [extracellular] <=> Hypoxanthine [periplasm]. Hypoxanthine diffusion extracellular to periplasm, no gene assigned.
- Hypoxanthine [periplasm] => Hypoxanthine [cytoplasm]. Hypoxanthine transport irreversible, periplasmatic, no gene assigned.
- H+ [extracellular] <=> H+ [periplasm]. proton diffusion extracellular to periplasm, no gene assigned.
- L-isoleucine [extracellular] <=> L-isoleucine [periplasm]. L-isoleucine diffusion extracellular to periplasm, no gene assigned.
- ATP [cytoplasm] + H2O [cytoplasm] + L-isoleucine [periplasm] => ADP [cytoplasm] + H+ [cytoplasm] + L-isoleucine [cytoplasm] + phosphate [cytoplasm]. L-isoleucine transport via ABC system, periplasmatic, no gene assigned.
- H+ [periplasm] + L-isoleucine [periplasm] <=> H+ [cytoplasm] + L-isoleucine [cytoplasm]. L-isoleucine reversible transport via proton symport, periplasmatic, no gene assigned.
- L-isoleucine [periplasm] + Sodium [periplasm] => L-isoleucine [cytoplasm] + Sodium [cytoplasm]. Transport of L-Isoleucine  via Sodium Symport, periplasmatic, no gene assigned.
- Indole [extracellular] <=> Indole [periplasm]. Indole diffusion extracellular to periplasm, no gene assigned.
- H+ [periplasm] + Indole [periplasm] <=> H+ [cytoplasm] + Indole [cytoplasm]. Indole transport via proton symport, reversible, periplasmatic, no gene assigned.
- Inosine [extracellular] <=> Inosine [periplasm]. Inosine diffusion extracellular to periplasm, no gene assigned.
- H+ [periplasm] + Inosine [periplasm] <=> H+ [cytoplasm] + Inosine [cytoplasm]. Inosine Transport in via Proton Symport, Reversible, periplasmatic, no gene assigned.
- Isethionic acid [extracellular] <=> Isethionic acid [periplasm]. Isethionic acid diffusion extracellular to periplasm, no gene assigned.
- ATP [cytoplasm] + H2O [cytoplasm] + Isethionic acid [periplasm] => ADP [cytoplasm] + H+ [cytoplasm] + Isethionic acid [cytoplasm] + phosphate [cytoplasm]. isethionate transport via ABC system, periplasmatic, no gene assigned.
- potassium [extracellular] <=> potassium [periplasm]. potassium diffusion extracellular to periplasm, no gene assigned.
- potassium [periplasm] <=> potassium [cytoplasm]. potassium transport via uniport reversible (facilitated diffusion), periplasmatic, no gene assigned.
- H+ [periplasm] + potassium [cytoplasm] => H+ [cytoplasm] + potassium [periplasm]. potassium proton antiporter irreversible, periplasmatic, no gene assigned.
- D-lactate [extracellular] <=> D-lactate [periplasm]. D-lactate diffusion extracellular to periplasm, no gene assigned.
- H+ [periplasm] + D-lactate [periplasm] <=> H+ [cytoplasm] + D-lactate [cytoplasm]. D-Lactate Transport via Proton Symport, periplasmatic, no gene assigned.
- L-cysteate(1-) [extracellular] <=> L-cysteate(1-) [periplasm]. L-cysteate(1-) diffusion extracellular to periplasm, no gene assigned.
- L-cysteate(1-) [periplasm] + ATP [cytoplasm] + H2O [cytoplasm] => L-cysteate(1-) [cytoplasm] + ADP [cytoplasm] + H+ [cytoplasm] + phosphate [cytoplasm]. L-cysteate transport via ABC system, periplasmatic, no gene assigned.
- L-leucine [extracellular] <=> L-leucine [periplasm]. L-leucine diffusion extracellular to periplasm, no gene assigned.
- ATP [cytoplasm] + H2O [cytoplasm] + L-leucine [periplasm] => ADP [cytoplasm] + H+ [cytoplasm] + L-leucine [cytoplasm] + phosphate [cytoplasm]. L-leucine transport via ABC system, periplasmatic, no gene assigned.
- H+ [periplasm] + L-leucine [periplasm] <=> H+ [cytoplasm] + L-leucine [cytoplasm]. L-leucine reversible transport via proton symport, periplasmatic, no gene assigned.
- L-leucine [periplasm] + Sodium [periplasm] => L-leucine [cytoplasm] + Sodium [cytoplasm]. Transport of L-Leucine via Sodium Symport, periplasmatic, no gene assigned.
- L-lysine [extracellular] <=> L-lysine [periplasm]. L-lysine diffusion extracellular to periplasm, no gene assigned.
- H+ [periplasm] + L-lysine [cytoplasm] => H+ [cytoplasm] + L-lysine [periplasm]. L-lysine transport out via proton antiport (cytoplasm to extracellular), periplasmatic, no gene assigned.
- Maltose [extracellular] <=> Maltose [periplasm]. Maltose diffusion extracellular to periplasm, no gene assigned.
- Maltose [periplasm] + Phosphoenolpyruvate [cytoplasm] => Maltose 6-phosphate [cytoplasm] + Pyruvate [cytoplasm]. maltose transport via PEP:Pyr PTS, periplasmatic, no gene assigned.
- L-malate [extracellular] <=> L-malate [periplasm]. (S)-malate(2-) diffusion extracellular to periplasm, no gene assigned.
- L-malate [periplasm] + Sodium [periplasm] <=> L-malate [cytoplasm] + Sodium [cytoplasm]. na1[c]/malate symporter, periplasmatic, no gene assigned.
- H+ [periplasm] + L-malate [periplasm] => H+ [cytoplasm] + L-malate [cytoplasm]. L malate transport in via proton symport, periplasmatic, no gene assigned.
- D-Mannose [extracellular] <=> D-Mannose [periplasm]. D-Mannose diffusion extracellular to periplasm, no gene assigned.
- ATP [cytoplasm] + H2O [cytoplasm] + D-Mannose [periplasm] => ADP [cytoplasm] + H+ [cytoplasm] + D-Mannose [cytoplasm] + phosphate [cytoplasm]. mannose transport via ABC transporter, periplasmatic, no gene assigned.
- D-Mannose [periplasm] + Phosphoenolpyruvate [cytoplasm] => D-Mannose 6-phosphate [cytoplasm] + Pyruvate [cytoplasm]. D-mannose transport via PEP:Pyr PTS, periplasmatic, no gene assigned.
- methanol [extracellular] <=> methanol [periplasm]. methanol diffusion extracellular to periplasm, no gene assigned.
- methanol [periplasm] <=> methanol [cytoplasm]. Methanol Diffusion, periplasmatic, no gene assigned.
- L-methionyl-L-alanine [extracellular] <=> L-methionyl-L-alanine [periplasm]. L-methionyl-L-alanine diffusion extracellular to periplasm, no gene assigned.
- ATP [cytoplasm] + H2O [cytoplasm] + L-methionyl-L-alanine [periplasm] => ADP [cytoplasm] + H+ [cytoplasm] + L-methionyl-L-alanine [cytoplasm] + phosphate [cytoplasm]. L-methionyl-L-alanine transport via ABC system, periplasmatic, no gene assigned.
- L-methionine-R-sulfoxide [extracellular] <=> L-methionine-R-sulfoxide [periplasm]. L-methionine-R-sulfoxide diffusion extracellular to periplasm, no gene assigned.
- ATP [cytoplasm] + H2O [cytoplasm] + L-methionine-R-sulfoxide [periplasm] => ADP [cytoplasm] + H+ [cytoplasm] + L-methionine-R-sulfoxide [cytoplasm] + phosphate [cytoplasm]. L-methionine R-oxide transport via ABC system, periplasmatic, no gene assigned.
- L-Methionine Sulfoxide [extracellular] <=> L-Methionine Sulfoxide [periplasm]. L-Methionine Sulfoxide diffusion extracellular to periplasm, no gene assigned.
- ATP [cytoplasm] + H2O [cytoplasm] + L-Methionine Sulfoxide [periplasm] => ADP [cytoplasm] + H+ [cytoplasm] + L-Methionine Sulfoxide [cytoplasm] + phosphate [cytoplasm]. L-methionine S-oxide transport via ABC system, periplasmatic, no gene assigned.
- D-Methionine [extracellular] <=> D-Methionine [periplasm]. D-Methionine diffusion extracellular to periplasm, no gene assigned.
- ATP [cytoplasm] + H2O [cytoplasm] + D-Methionine [periplasm] => ADP [cytoplasm] + H+ [cytoplasm] + D-Methionine [cytoplasm] + phosphate [cytoplasm]. D-methionine transport via ABC system, periplasmatic, no gene assigned.
- L-methionine [extracellular] <=> L-methionine [periplasm]. L-methionine diffusion extracellular to periplasm, no gene assigned.
- ATP [cytoplasm] + H2O [cytoplasm] + L-methionine [periplasm] => ADP [cytoplasm] + H+ [cytoplasm] + L-methionine [cytoplasm] + phosphate [cytoplasm]. L-methionine transport via ABC system, periplasmatic, no gene assigned.
- magnesium [extracellular] <=> magnesium [periplasm]. magnesium diffusion extracellular to periplasm, no gene assigned.
- ATP [cytoplasm] + H2O [cytoplasm] + magnesium [periplasm] => ADP [cytoplasm] + H+ [cytoplasm] + magnesium [cytoplasm] + phosphate [cytoplasm]. magnesium transport via ABC system, periplasmatic, no gene assigned.
- magnesium [cytoplasm] <=> magnesium [periplasm]. magnesium transport in/out via permease (no H+), periplasmatic, no gene assigned.
- Menaquinone 8 [cytoplasm] <=> Menaquinone 8 [periplasm]. Menaquinone Secretion/ Uptake (Menaquinone 8), periplasmatic, no gene assigned.
- Menaquinone 8 [extracellular] <=> Menaquinone 8 [periplasm]. Menaquinone 8 diffusion extracellular to periplasm, no gene assigned.
- Mn2+ [extracellular] <=> Mn2+ [periplasm]. Mn2+ diffusion extracellular to periplasm, no gene assigned.
- ATP [cytoplasm] + H2O [cytoplasm] + Mn2+ [periplasm] => ADP [cytoplasm] + H+ [cytoplasm] + Mn2+ [cytoplasm] + phosphate [cytoplasm]. manganese transport via ABC system, periplasmatic, no gene assigned.
- 3-(n-Morpholino)Propanesulfonic Acid [extracellular] <=> 3-(n-Morpholino)Propanesulfonic Acid [periplasm]. 3-(n-Morpholino)Propanesulfonic Acid diffusion extracellular to periplasm, no gene assigned.
- ATP [cytoplasm] + H2O [cytoplasm] + 3-(n-Morpholino)Propanesulfonic Acid [periplasm] => ADP [cytoplasm] + H+ [cytoplasm] + 3-(n-Morpholino)Propanesulfonic Acid [cytoplasm] + phosphate [cytoplasm]. MOPS transport via ABC system, periplasmatic, no gene assigned.
- methanesulfonate [extracellular] <=> methanesulfonate [periplasm]. methanesulfonate diffusion extracellular to periplasm, no gene assigned.
- ATP [cytoplasm] + H2O [cytoplasm] + methanesulfonate [periplasm] => ADP [cytoplasm] + H+ [cytoplasm] + methanesulfonate [cytoplasm] + phosphate [cytoplasm]. methanesulfonate transport via ABC system (periplasm), periplasmatic, no gene assigned.
- Sodium [extracellular] <=> Sodium [periplasm]. Sodium diffusion extracellular to periplasm, no gene assigned.
- H+ [periplasm] + Sodium [cytoplasm] => H+ [cytoplasm] + Sodium [periplasm]. sodium transport out via proton antiport, periplasmatic, no gene assigned.
- Ammonium [periplasm] <=> Ammonium [cytoplasm]. Transport of Ammonium ion, periplasmatic, no gene assigned.
- Ammonium [extracellular] <=> Ammonium [periplasm]. Ammonium diffusion extracellular to periplasm, no gene assigned.
- NMN [extracellular] <=> NMN [periplasm]. NMN diffusion extracellular to periplasm, no gene assigned.
- NMN [periplasm] => NMN [cytoplasm]. NMN permease, periplasmatic, no gene assigned.
- Nitrite [extracellular] <=> Nitrite [periplasm]. Nitrite diffusion extracellular to periplasm, no gene assigned.
- H+ [periplasm] + Nitrite [periplasm] => H+ [cytoplasm] + Nitrite [cytoplasm]. nitrite transport in via proton symport, irreversible, periplasmatic, no gene assigned.
- Nitrite [cytoplasm] + Nitrate [periplasm] => Nitrite [periplasm] + Nitrate [cytoplasm]. nitrate transport in via nitrite antiport, periplasmatic, no gene assigned.
- Nitrate [extracellular] <=> Nitrate [periplasm]. Nitrate diffusion extracellular to periplasm, no gene assigned.
- H+ [periplasm] + Nitrate [periplasm] => H+ [cytoplasm] + Nitrate [cytoplasm]. nitrate transport in via proton symport, periplasmatic, no gene assigned.
- O2 [extracellular] <=> O2 [periplasm]. O2 diffusion extracellular to periplasm, no gene assigned.
- O2 [periplasm] <=> O2 [cytoplasm]. O2 Transport (Diffusion), periplasmatic, no gene assigned.
- octadecanoate (n-C18:0) [extracellular] <=> octadecanoate (n-C18:0) [periplasm]. octadecanoate (n-C18:0) diffusion extracellular to periplasm, no gene assigned.
- H+ [periplasm] + octadecanoate (n-C18:0) [periplasm] => H+ [cytoplasm] + octadecanoate (n-C18:0) [cytoplasm]. Octadecanoate transport via proton symport, periplasmatic, no gene assigned.
- oxalate(2-) [cytoplasm] => oxalate(2-) [periplasm]. Oxalate secretion by diffusion, periplasmatic, no gene assigned.
- oxalate(2-) [extracellular] <=> oxalate(2-) [periplasm]. oxalate(2-) diffusion extracellular to periplasm, no gene assigned.
- Lead [extracellular] <=> Lead [periplasm]. Lead diffusion extracellular to periplasm, no gene assigned.
- ATP [cytoplasm] + H2O [cytoplasm] + Lead [cytoplasm] => ADP [cytoplasm] + H+ [cytoplasm] + Lead [periplasm] + phosphate [cytoplasm]. Lead (Pb+2) ABC transporter, periplasmatic, no gene assigned.
- p-Cresol [extracellular] <=> p-Cresol [periplasm]. p-Cresol diffusion extracellular to periplasm, no gene assigned.
- H+ [periplasm] + p-Cresol [periplasm] <=> H+ [cytoplasm] + p-Cresol [cytoplasm]. p-cresol transport via proton symport, periplasmatic, no gene assigned.
- L-phenylalanine [extracellular] <=> L-phenylalanine [periplasm]. L-phenylalanine diffusion extracellular to periplasm, no gene assigned.
- H+ [periplasm] + L-phenylalanine [periplasm] => H+ [cytoplasm] + L-phenylalanine [cytoplasm]. L-phenylalanine transport via proton symport, periplasmatic, no gene assigned.
- L-phenylalanine [periplasm] <=> L-phenylalanine [cytoplasm]. Transport of L-Phenylalanine  via Diffusion, periplasmatic, no gene assigned.
- keto-phenylpyruvate [extracellular] <=> keto-phenylpyruvate [periplasm]. keto-phenylpyruvate diffusion extracellular to periplasm, no gene assigned.
- H+ [periplasm] + keto-phenylpyruvate [periplasm] <=> H+ [cytoplasm] + keto-phenylpyruvate [cytoplasm]. Phenylpyruvate transport in via proton symport reversible, periplasmatic, no gene assigned.
- Pimelate [extracellular] <=> Pimelate [periplasm]. Pimelate diffusion extracellular to periplasm, no gene assigned.
- Pimelate [periplasm] <=> Pimelate [cytoplasm]. pimelate transport via diffusion, reversible, periplasmatic, no gene assigned.
- ATP [cytoplasm] + H2O [cytoplasm] + phosphate [periplasm] => ADP [cytoplasm] + H+ [cytoplasm] + 2 phosphate [cytoplasm]. phosphate transport via ABC system, periplasmatic, no gene assigned.
- H+ [periplasm] + phosphate [periplasm] => H+ [cytoplasm] + phosphate [cytoplasm]. PIt6b irreversible, periplasmatic, no gene assigned.
- 3 Sodium [periplasm] + phosphate [periplasm] => 3 Sodium [cytoplasm] + phosphate [cytoplasm]. PIt7ir, periplasmatic, no gene assigned.
- phosphate [extracellular] <=> phosphate [periplasm]. hydrogenphosphate diffusion extracellular to periplasm, no gene assigned.
- (R)-Pantothenate [extracellular] <=> (R)-Pantothenate [periplasm]. (R)-Pantothenate diffusion extracellular to periplasm, no gene assigned.
- Sodium [periplasm] + (R)-Pantothenate [periplasm] => Sodium [cytoplasm] + (R)-Pantothenate [cytoplasm]. Pantothenate sodium symporter, periplasmatic, no gene assigned.
- Propionate [extracellular] <=> Propionate [periplasm]. propionate diffusion extracellular to periplasm, no gene assigned.
- H+ [periplasm] + Propionate [periplasm] => H+ [cytoplasm] + Propionate [cytoplasm]. propionate transport in via proton symport irreversible, periplasmatic, no gene assigned.
- H+ [cytoplasm] + Propionate [cytoplasm] <=> H+ [periplasm] + Propionate [periplasm]. Propionate transport via proton symport reversible, periplasmatic, no gene assigned.
- Diphosphate [cytoplasm] => Diphosphate [periplasm]. Diphosphate exporter, periplasmatic, no gene assigned.
- Diphosphate [extracellular] <=> Diphosphate [periplasm]. Diphosphate diffusion extracellular to periplasm, no gene assigned.
- Phenylpropanoate [extracellular] <=> Phenylpropanoate [periplasm]. Phenylpropanoate diffusion extracellular to periplasm, no gene assigned.
- L-proline [extracellular] <=> L-proline [periplasm]. L-proline diffusion extracellular to periplasm, no gene assigned.
- ATP [cytoplasm] + H2O [cytoplasm] + L-proline [periplasm] => ADP [cytoplasm] + H+ [cytoplasm] + phosphate [cytoplasm] + L-proline [cytoplasm]. L-proline transport via ABC system, periplasmatic, no gene assigned.
- H+ [periplasm] + L-proline [periplasm] <=> H+ [cytoplasm] + L-proline [cytoplasm]. L-Proline Reversible Transport via Proton Symport, periplasmatic, no gene assigned.
- L-proline [cytoplasm] => L-proline [periplasm]. L-proline export via diffusion, periplasmatic, no gene assigned.
- Sodium [periplasm] + L-proline [periplasm] => Sodium [cytoplasm] + L-proline [cytoplasm]. Na+/Proline-L Symporter, periplasmatic, no gene assigned.
- Putrescine [extracellular] <=> Putrescine [periplasm]. Putrescine diffusion extracellular to periplasm, no gene assigned.
- ATP [cytoplasm] + H2O [cytoplasm] + Putrescine [periplasm] => ADP [cytoplasm] + H+ [cytoplasm] + phosphate [cytoplasm] + Putrescine [cytoplasm]. Putrescine-ABC transport, periplasmatic (EC 3.6.3.31), no gene assigned.
- Pyridoxamine [extracellular] <=> Pyridoxamine [periplasm]. Pyridoxamine diffusion extracellular to periplasm, no gene assigned.
- Pyridoxamine [periplasm] <=> Pyridoxamine [cytoplasm]. Transport of Pyridoxamine via Diffusion, periplasmatic, no gene assigned.
- Pyridoxine [extracellular] <=> Pyridoxine [periplasm]. Pyridoxine diffusion extracellular to periplasm, no gene assigned.
- Pyridoxine [periplasm] <=> Pyridoxine [cytoplasm]. Transport of Pyridoxine via Diffusion, periplasmatic, no gene assigned.
- Pyridoxal [extracellular] <=> Pyridoxal [periplasm]. Pyridoxal diffusion extracellular to periplasm, no gene assigned.
- Pyridoxal [periplasm] <=> Pyridoxal [cytoplasm]. Transport of Pyridoxal , periplasmatic, no gene assigned.
- R406 [extracellular] <=> R406 [periplasm]. R406 diffusion extracellular to periplasm, no gene assigned.
- R788 (Fostamatinib) [extracellular] <=> R788 (Fostamatinib) [periplasm]. R788 (Fostamatinib) diffusion extracellular to periplasm, no gene assigned.
- D-ribose [extracellular] <=> D-ribose [periplasm]. D-ribose diffusion extracellular to periplasm, no gene assigned.
- ATP [cytoplasm] + H2O [cytoplasm] + D-ribose [periplasm] => ADP [cytoplasm] + H+ [cytoplasm] + phosphate [cytoplasm] + D-ribose [cytoplasm]. D-ribose transport via ABC system, periplasmatic (EC 3.6.3.17), no gene assigned.
- ATP [cytoplasm] + H2O [cytoplasm] + D-ribose [cytoplasm] => ADP [cytoplasm] + H+ [cytoplasm] + phosphate [cytoplasm] + D-ribose [periplasm]. D-ribose transport out via ABC system, periplasmatic, no gene assigned.
- D-serine [extracellular] <=> D-serine [periplasm]. D-serine diffusion extracellular to periplasm, no gene assigned.
- H+ [periplasm] + D-serine [periplasm] <=> H+ [cytoplasm] + D-serine [cytoplasm]. d_Serine transport via proton symport, periplasmatic, no gene assigned.
- L-serine [extracellular] <=> L-serine [periplasm]. L-serine diffusion extracellular to periplasm, no gene assigned.
- H+ [periplasm] + L-serine [periplasm] => H+ [cytoplasm] + L-serine [cytoplasm]. Major Facilitator (Mfs) Tcdb:2.A.18.8.1, periplasmatic, no gene assigned.
- L-serine [periplasm] <=> L-serine [cytoplasm]. Major Facilitator (Mfs) Tcdb:2.A.1.44.1, periplasmatic, no gene assigned.
- sulfate [extracellular] <=> sulfate [periplasm]. sulfate diffusion extracellular to periplasm, no gene assigned.
- H+ [periplasm] + sulfate [periplasm] <=> H+ [cytoplasm] + sulfate [cytoplasm]. sulfate transport in via proton symport, periplasmatic, no gene assigned.
- ATP [cytoplasm] + H2O [cytoplasm] + sulfate [cytoplasm] => ADP [cytoplasm] + H+ [cytoplasm] + phosphate [cytoplasm] + sulfate [periplasm]. Active Transport, periplasmatic, no gene assigned.
- Spermidine [extracellular] <=> Spermidine [periplasm]. Spermidine diffusion extracellular to periplasm, no gene assigned.
- ATP [cytoplasm] + H2O [cytoplasm] + Spermidine [periplasm] => ADP [cytoplasm] + H+ [cytoplasm] + phosphate [cytoplasm] + Spermidine [cytoplasm]. spermidine transport via ABC system, periplasmatic (EC 3.6.3.31), no gene assigned.
- Succinate [extracellular] <=> Succinate [periplasm]. Succinate diffusion extracellular to periplasm, no gene assigned.
- 3 H+ [periplasm] + Succinate [periplasm] => 3 H+ [cytoplasm] + Succinate [cytoplasm]. Succintate transport via proton symport (3 H), periplasmatic, no gene assigned.
- H+ [periplasm] + Succinate [periplasm] <=> H+ [cytoplasm] + Succinate [cytoplasm]. succinate transport via proton symport, periplasmatic, no gene assigned.
- sulfoacetate [extracellular] <=> sulfoacetate [periplasm]. sulfoacetate diffusion extracellular to periplasm, no gene assigned.
- ATP [cytoplasm] + H2O [cytoplasm] + sulfoacetate [periplasm] => ADP [cytoplasm] + H+ [cytoplasm] + phosphate [cytoplasm] + sulfoacetate [cytoplasm]. sulfoacetate transport via ABC system, periplasmatic, no gene assigned.
- Taurine [extracellular] <=> Taurine [periplasm]. Taurine diffusion extracellular to periplasm, no gene assigned.
- ATP [cytoplasm] + H2O [cytoplasm] + Taurine [periplasm] => ADP [cytoplasm] + H+ [cytoplasm] + phosphate [cytoplasm] + Taurine [cytoplasm]. taurine transport via ABC system, periplasmatic (EC 3.6.3.36), no gene assigned.
- Tetrathionate [extracellular] <=> Tetrathionate [periplasm]. Tetrathionate diffusion extracellular to periplasm, no gene assigned.
- Thiamin [extracellular] <=> Thiamin [periplasm]. Thiamin diffusion extracellular to periplasm, no gene assigned.
- ATP [cytoplasm] + H2O [cytoplasm] + Thiamin [periplasm] => ADP [cytoplasm] + H+ [cytoplasm] + phosphate [cytoplasm] + Thiamin [cytoplasm]. thiamine transport via ABC system, periplasmatic, no gene assigned.
- H+ [cytoplasm] + Thiamin [periplasm] <=> H+ [periplasm] + Thiamin [cytoplasm]. Thiamine Transport in via Proton Antiport, periplasmatic, no gene assigned.
- Thymidine [extracellular] <=> Thymidine [periplasm]. Thymidine diffusion extracellular to periplasm, no gene assigned.
- H+ [periplasm] + Thymidine [periplasm] <=> H+ [cytoplasm] + Thymidine [cytoplasm]. Thymidine Transport in via Proton Symport Reversible, periplasmatic, no gene assigned.
- Trimethylamine N-oxide [extracellular] <=> Trimethylamine N-oxide [periplasm]. Trimethylamine N-oxide diffusion extracellular to periplasm, no gene assigned.
- trimethylamine [extracellular] <=> trimethylamine [periplasm]. trimethylamine diffusion extracellular to periplasm, no gene assigned.
- Trehalose [extracellular] <=> Trehalose [periplasm]. Trehalose diffusion extracellular to periplasm, no gene assigned.
- Phosphoenolpyruvate [cytoplasm] + Trehalose [periplasm] => Pyruvate [cytoplasm] + alpha,alpha-Trehalose 6-phosphate [cytoplasm]. trehalose transport via PEP:Pyr PTS, periplasmatic (EC 2.7.1.69), no gene assigned.
- L-tryptophan [extracellular] <=> L-tryptophan [periplasm]. L-tryptophan diffusion extracellular to periplasm, no gene assigned.
- H+ [periplasm] + L-tryptophan [periplasm] <=> H+ [cytoplasm] + L-tryptophan [cytoplasm]. L-tryptophan reversible transport via proton symport, periplasmatic, no gene assigned.
- thiosulfate(2-) [extracellular] <=> thiosulfate(2-) [periplasm]. thiosulfate(2-) diffusion extracellular to periplasm, no gene assigned.
- ATP [cytoplasm] + H2O [cytoplasm] + thiosulfate(2-) [periplasm] => ADP [cytoplasm] + H+ [cytoplasm] + phosphate [cytoplasm] + thiosulfate(2-) [cytoplasm]. thiosulfate transport via ABC system, periplasmatic (EC 3.6.3.25), no gene assigned.
- tetradecanoate (n-C14:0) [extracellular] <=> tetradecanoate (n-C14:0) [periplasm]. tetradecanoate (n-C14:0) diffusion extracellular to periplasm, no gene assigned.
- H+ [periplasm] + tetradecanoate (n-C14:0) [periplasm] => H+ [cytoplasm] + tetradecanoate (n-C14:0) [cytoplasm]. Tetradecanoate transport via proton symport, periplasmatic, no gene assigned.
- L-tyrosine [extracellular] <=> L-tyrosine [periplasm]. L-tyrosine diffusion extracellular to periplasm, no gene assigned.
- H+ [periplasm] + L-tyrosine [periplasm] <=> H+ [cytoplasm] + L-tyrosine [cytoplasm]. L-tyrosine reversible transport via proton symport, periplasmatic, no gene assigned.
- uracil [extracellular] <=> uracil [periplasm]. uracil diffusion extracellular to periplasm, no gene assigned.
- H+ [periplasm] + uracil [periplasm] => H+ [cytoplasm] + uracil [cytoplasm]. uracil transport in via proton symport, periplasmatic, no gene assigned.
- Urea [extracellular] <=> Urea [periplasm]. Urea diffusion extracellular to periplasm, no gene assigned.
- Urea [periplasm] <=> Urea [cytoplasm]. Urea Transport via Facilitate Diffusion, periplasmatic, no gene assigned.
- Uridine [extracellular] <=> Uridine [periplasm]. Uridine diffusion extracellular to periplasm, no gene assigned.
- H+ [periplasm] + Uridine [periplasm] <=> H+ [cytoplasm] + Uridine [cytoplasm]. Uridine Transport in via Proton Symport Reversible, periplasmatic, no gene assigned.
- L-valine [extracellular] <=> L-valine [periplasm]. L-valine diffusion extracellular to periplasm, no gene assigned.
- ATP [cytoplasm] + H2O [cytoplasm] + L-valine [periplasm] => ADP [cytoplasm] + H+ [cytoplasm] + phosphate [cytoplasm] + L-valine [cytoplasm]. L-valine transport via ABC system, periplasmatic, no gene assigned.
- H+ [periplasm] + L-valine [periplasm] <=> H+ [cytoplasm] + L-valine [cytoplasm]. L-valine reversible transport via proton symport, periplasmatic, no gene assigned.
- Sodium [periplasm] + L-valine [periplasm] => Sodium [cytoplasm] + L-valine [cytoplasm]. L-Valine Transport in via Sodium Symport, periplasmatic, no gene assigned.
- Xanthine [extracellular] <=> Xanthine [periplasm]. Xanthine diffusion extracellular to periplasm, no gene assigned.
- H+ [periplasm] + Xanthine [periplasm] => H+ [cytoplasm] + Xanthine [cytoplasm]. xanthine transport in via proton symport, periplasmatic, no gene assigned.
- xanthosine [extracellular] <=> xanthosine [periplasm]. xanthosine diffusion extracellular to periplasm, no gene assigned.
- H+ [periplasm] + xanthosine [periplasm] <=> H+ [cytoplasm] + xanthosine [cytoplasm]. Xanthosine transport via proton symport (periplasm), periplasmatic, no gene assigned.
- aldehydo-D-xylose [extracellular] <=> aldehydo-D-xylose [periplasm]. aldehydo-D-xylose diffusion extracellular to periplasm, no gene assigned.
- aldehydo-D-xylose [periplasm] <=> aldehydo-D-xylose [cytoplasm]. D-Xylose Reversible Transport, periplasmatic, no gene assigned.
- Zinc [extracellular] <=> Zinc [periplasm]. Zinc diffusion extracellular to periplasm, no gene assigned.
- ATP [cytoplasm] + H2O [cytoplasm] + Zinc [periplasm] => ADP [cytoplasm] + H+ [cytoplasm] + phosphate [cytoplasm] + Zinc [cytoplasm]. zinc transport via ABC system, periplasmatic (EC 3.6.3.5), no gene assigned.

Subsystem: Transport, periplasmatic